# Ribosome biogenesis in eukaryotes - Vibrio sp. J383
KEGG pathway viz03008
Organism: Vibrio sp. J383 (Prokaryotes > Bacteria > other Gammaproteobacteria > Vibrio)
Projected from a reference pathway through KEGG orthologs, so not all of it need apply to this organism.
Only part of this genome's gene assignments is listed here.
Class: Genetic Information Processing > Translation

## Genes
  rnc (M4S28_15075): ribonuclease III [K03685; EC 3.1.26.3]
  orn (M4S28_02515): oligoribonuclease [K13288; EC 3.1.-.-]
